Reactions with no subsystem in Salmonella enterica subsp enterica serovar Montevideo str 29N
Subsystem of AGORA2 Salmonella enterica subsp enterica serovar Montevideo str 29N, a genome-scale metabolic model of Salmonella enterica subsp enterica serovar Montevideo str 29N, version 2.01. It holds 31 reactions and 21 genes.

1. ATP synthase (four protons for one ATP), periplasmatic
   ADP [cytosol] + 4 H+ [periplasm] + phosphate [cytosol] → ATP [cytosol] + H2O [cytosol] + 3 H+ [cytosol]

2. cytochrome oxidase bd (ubiquinol-8: 2 protons), periplasmatic
   2 H+ [cytosol] + 0.5 O2 [cytosol] + Ubiquinol-8 [cytosol] → H2O [cytosol] + 2 H+ [periplasm] + Ubiquinone-8 [cytosol]

3. formate dehydrogenase (quinone-8: 2 protons), periplasmatic
   Formate [cytosol] + 3 H+ [cytosol] + Ubiquinone-8 [cytosol] → CO2 [cytosol] + 2 H+ [periplasm] + Ubiquinol-8 [cytosol]

4. Fe2 NAD oxidoreductase
   2 Fe2+ + H+ + NAD+ ⇌ 2 Fe3+ + NADH  (cytosol)
   Genes: SEEM29N_RS38265

5. bio1
   0.0079397 10-Formyltetrahydrofolate + 0.0079397 2-Demethylmenaquinone 8 + 0.0079397 5-Methyltetrahydrofolate + 0.0079397 acyl carrier protein + 0.0018061 Peptidoglycan polymer (n subunits) + 0.0079397 Adenosylcobalamin + 0.26756 L-alanine + 0.0079397 S-Adenosyl-L-methionine + 0.1934 L-arginine + 0.14833 L-asparagine + 0.14833 L-aspartate + 41.2914 ATP + 0.0079397 calcium(2+) + 0.0079397 Chloride + 0.0085871 cardiolipin (tetraoctadecanoyl, n-C18:0) + 0.0085871 cardiolipin (14-methyl-hexadecanoyl, anteiso-C17) + 0.0085871 cardiolipin (15-methyl-hexadecanoyl, iso-C17) + 0.0079397 CoA + 0.0079397 Co2+ + 0.025039 core oligosaccharide lipid A + 0.026124 CTP + 0.0079397 Cu2+ + 0.056954 L-cysteine + 0.012818 dATP + 0.014054 dCTP + 0.014054 dGTP + DNA replication + 0.012818 dTTP + 0.0079397 FAD + 0.0079397 Fe2+ + 0.0079397 Fe3+ + 0.261 L-glutamine + 0.261 L-glutamate + 0.40933 Glycine + 0.0079397 Reduced glutathione + 0.042403 GTP + 41.257 H+ + 0.081948 L-histidine + 0.27043 L-isoleucine + 0.0079397 potassium + 0.02504 KDO(2)-lipid IV(A) with laurate + 0.34746 L-leucine + 0.3237 L-lysine + 0.1135 L-methionine + 0.0079397 magnesium + 0.0079397 Mn2+ + 0.0079397 Menaquinone 8 + 0.0079397 NAD+ + 0.0079397 NADP+ + 0.0085871 phosphatidylethanolamine (dioctadecanoyl, n-C18:0) + 0.0085871 Phosphatidylethanolamine (14-methyl-hexadecanoyl, anteiso-C17) + 0.0085871 Phosphatidylethanolamine (15-methyl-hexadecanoyl, iso-C17) + 0.0085871 Phosphatidylglycerol (dioctadecanoyl, n-C18:0) + 0.0085871 Phosphatidylglycerol (14-methyl-hexadecanoyl, anteiso-C17) + 0.0085871 Phosphatidylglycerol (15-methyl-hexadecanoyl, iso-C17) + 0.17619 L-phenylalanine + 0.0079397 Protoheme + 0.16103 L-proline + Protein biosynthesis + 0.0079397 Putrescine + 0.0079397 Pyridoxal 5-phosphate + 0.0079397 Ubiquinone-8 + 0.0079397 Riboflavin + RNA transcription + 0.21675 L-serine + 0.0079397 Siroheme + 0.0079397 sulfate + 0.0079397 Spermidine + 0.0079397 5,6,7,8-Tetrahydrofolate + 0.0079397 Thiamine diphosphate + 0.18684 L-threonine + 0.054496 L-tryptophan + 0.11104 L-tyrosine + 0.0018061 Undecaprenyl diphosphate + 0.028225 UTP + 0.30772 L-valine + 0.0079397 Zinc → 0.0072242 Peptidoglycan polymer (n-1 subunits) + 41.257 ADP + 0.0079397 apoprotein + Produced biomass + 0.0079397 Cobinamide + 0.0079397 5,6-Dimethylbenzimidazole + 45.354 H2O + 41.2491 phosphate + 0.18489 Diphosphate  (cytosol)

6. flavin reductase (NAD), EC 1.5.1.36, 1.5.1.41
   H+ + NADH + Riboflavin → NAD+ + Reduced riboflavin  (cytosol)
   Genes: SEEM29N_RS34215

7. frdo, EC 1.18.1.2
   Reduced ferredoxin + NADP+ → Oxidized ferredoxin + H+ + NADPH  (cytosol)
   Genes: SEEM29N_RS23640 or WP_000796298.1

8. hydrogenase (ubiquinone-8: 2 protons), periplasmatic
   Hydrogen [cytosol] + 2 H+ [cytosol] + Ubiquinone-8 [cytosol] → 2 H+ [periplasm] + Ubiquinol-8 [cytosol]

9. NADH dehydrogenase (ubiquinone-8 & 3.5 protons), periplasmatic
   4.5 H+ [cytosol] + NADH [cytosol] + Ubiquinone-8 [cytosol] → 3.5 H+ [periplasm] + NAD+ [cytosol] + Ubiquinol-8 [cytosol]

10. Nitrate reductase (Ubiquinol-8), periplasmatic
   2 H+ [cytosol] + Nitrate [cytosol] + Ubiquinol-8 [cytosol] → H2O [cytosol] + 2 H+ [periplasm] + Nitrite [cytosol] + Ubiquinone-8 [cytosol]

11. nitrite Reductase (NADH), EC 1.7.1.15
   5 H+ + 3 NADH + Nitrite → 2 H2O + 3 NAD+ + Ammonium  (cytosol)
   Genes: 763920.3.3800_50.peg

12. Nitrite reductase (NADP), EC 1.7.1.4
   5 H+ + 3 NADPH + Nitrite → 2 H2O + 3 NADP+ + Ammonium  (cytosol)
   Genes: 763920.3.3800_50.peg

13. Cytochrome c nitrite reductase, EC 1.7.2.2
   6 Ferricytochrome c + 2 H2O + Ammonium ⇌ 6 Ferrocytochrome C + 8 H+ + Nitrite  (cytosol)
   Genes: SEEM29N_RS28150

14. Respiratory nitrate reductase, periplasmic (Ubiquinol), periplasmatic
   Nitrate [periplasm] + Ubiquinol-8 [cytosol] → H2O [periplasm] + Nitrite [periplasm] + Ubiquinone-8 [cytosol]

15. Ammonia-forming cytochrome c nitrite reductase, periplasmic (Menaquinol), periplasmatic
   2 H+ [periplasm] + 3 Menaquinol 8 [cytosol] + Nitrite [periplasm] → 2 H2O [periplasm] + 3 Menaquinone 8 [cytosol] + Ammonium [periplasm]

16. Hydrogenase (menaquinone8: 2 protons), periplasmatic
   Hydrogen [cytosol] + 2 H+ [cytosol] + Menaquinone 8 [cytosol] → 2 H+ [periplasm] + Menaquinol 8 [cytosol]

17. Cytochrome oxidase, proton pump (Menaquinol), periplasmatic
   4 H+ [cytosol] + Menaquinol 8 [cytosol] + 0.5 O2 [cytosol] → H2O [cytosol] + 4 H+ [periplasm] + Menaquinone 8 [cytosol]

18. cytochrome oxidase bd (menaquinol-8: 2 protons), periplasmatic
   2 H+ [cytosol] + Menaquinol 8 [cytosol] + 0.5 O2 [cytosol] → H2O [cytosol] + 2 H+ [periplasm] + Menaquinone 8 [cytosol]

19. Dimethyl sulfoxide reductase (Menaquinol 8), EC 1.8.5.3
   Dimethyl sulfoxide + Menaquinol 8 → Dimethyl sulfide + H2O + Menaquinone 8  (cytosol)
   Genes: (SEEM29N_RS31310 or SEEM29N_RS33580 or SEEM29N_RS28300) and (SEEM29N_RS28295 or SEEM29N_RS33585) and (SEEM29N_RS28290 or SEEM29N_RS33590 or SEEM29N_RS35515)

20. Dimethyl sulfoxide reductase (Menaquinol), periplasmatic
   Dimethyl sulfoxide [periplasm] + Menaquinol 8 [cytosol] → Dimethyl sulfide [periplasm] + H2O [periplasm] + Menaquinone 8 [cytosol]

21. Nitrate reductase (Menaquinol-8), periplasmatic
   2 H+ [cytosol] + Menaquinol 8 [cytosol] + Nitrate [cytosol] → H2O [cytosol] + 2 H+ [periplasm] + Menaquinone 8 [cytosol] + Nitrite [cytosol]

22. Respiratory nitrate reductase, periplasmic (Menaquinol), periplasmatic
   Menaquinol 8 [cytosol] + Nitrate [periplasm] → H2O [periplasm] + Menaquinone 8 [cytosol] + Nitrite [periplasm]

23. Ammonia-forming cytochrome c nitrite reductase, periplasmic (Ubiquinol), periplasmatic
   2 H+ [periplasm] + Nitrite [periplasm] + 3 Ubiquinol-8 [cytosol] → 2 H2O [periplasm] + Ammonium [periplasm] + 3 Ubiquinone-8 [cytosol]

24. Trimethylamine N-oxide reductase (menaquinol 8), EC 1.6.6.9
   H+ + Menaquinol 8 + Trimethylamine N-oxide → H2O + Menaquinone 8 + trimethylamine  (cytosol)
   Genes: (SEEM29N_RS28300 or SEEM29N_RS31310 or SEEM29N_RS33580) and (SEEM29N_RS35515 or SEEM29N_RS28290 or SEEM29N_RS33590) and (SEEM29N_RS28295 or SEEM29N_RS33585)

25. Trimethylamine N-oxide reductase menaquinol 8 (extracellular) irreversible, periplasmatic
   H+ [periplasm] + Menaquinol 8 [cytosol] + Trimethylamine N-oxide [periplasm] → H2O [periplasm] + Menaquinone 8 [cytosol] + trimethylamine [periplasm]

26. Trimethylamine N-oxide reductase demethylmenaquinol 8 (extracellular), periplasmatic
   2-Demethylmenaquinol 8 [cytosol] + H+ [periplasm] + Trimethylamine N-oxide [periplasm] ⇌ 2-Demethylmenaquinone 8 [cytosol] + H2O [periplasm] + trimethylamine [periplasm]

27. Hydrogenase (Demethylmenaquinone-8: 2 protons), EC 1.12.99.6
   2-Demethylmenaquinone 8 + Hydrogen → 2-Demethylmenaquinol 8  (cytosol)
   Genes: (SEEM29N_RS25905 or SEEM29N_RS29695 or SEEM29N_RS26920) and (SEEM29N_RS25910 or SEEM29N_RS26935 or SEEM29N_RS29690)

28. Dimethyl sulfoxide reductase (Demethylmenaquinol 8), EC 1.8.5.3
   2-Demethylmenaquinol 8 + Dimethyl sulfoxide → 2-Demethylmenaquinone 8 + Dimethyl sulfide + H2O  (cytosol)
   Genes: (SEEM29N_RS33585 or SEEM29N_RS28295) and (SEEM29N_RS35515 or SEEM29N_RS28290 or SEEM29N_RS33590) and (SEEM29N_RS28300 or SEEM29N_RS33580 or SEEM29N_RS31310)

29. Dimethyl sulfoxide reductase (2-demethylmenaquinone), periplasmatic
   2-Demethylmenaquinol 8 [cytosol] + Dimethyl sulfoxide [periplasm] → 2-Demethylmenaquinone 8 [cytosol] + Dimethyl sulfide [periplasm] + H2O [periplasm]

30. Trimethylamine N-oxide reductase (demethylmenaquinol 8), EC 1.6.6.9
   2-Demethylmenaquinol 8 + H+ + Trimethylamine N-oxide → 2-Demethylmenaquinone 8 + H2O + trimethylamine  (cytosol)
   Genes: (SEEM29N_RS35515 or SEEM29N_RS33590 or SEEM29N_RS28290) and (SEEM29N_RS28295 or SEEM29N_RS33585) and (SEEM29N_RS28300 or SEEM29N_RS33580 or SEEM29N_RS31310)

31. sn-glycerol 3-phosphate:quinone oxidoreductase
   Glycerol 3-phosphate + Chinone ⇌ Dihydroxyacetone phosphate + Hydroquinone  (cytosol)
   Genes: WP_000448178.1

Genes: SEEM29N_RS31310, SEEM29N_RS33580, SEEM29N_RS28300, SEEM29N_RS28295, SEEM29N_RS33585, SEEM29N_RS28290, SEEM29N_RS33590, SEEM29N_RS35515, SEEM29N_RS38265, SEEM29N_RS34215, SEEM29N_RS23640, WP_000796298.1, SEEM29N_RS25905, SEEM29N_RS29695, SEEM29N_RS26920, SEEM29N_RS25910, SEEM29N_RS26935, SEEM29N_RS29690, 763920.3.3800_50.peg, SEEM29N_RS28150, WP_000448178.1